One subsystem of Path2Models BMID000000140376, a genome-scale metabolic model of Rickettsia rickettsii str. Arizona: 1 reaction and 1 gene.
The model assigns no subsystems; reactions are grouped by the KEGG pathway of their KEGG reaction, so a group may be only a fragment of its pathway. Arrows are two-way because the pipeline did not curate directions.

- 2 H(+) + 3-carboxy-cis,cis-muconate(3-) <=> 3,4-dihydroxybenzoate + dioxygen in the intracellular. Protocatechuate:oxygen 3,4-oxidoreductase (decyclizing) (EC 1.13.11.3), encoded by RPO_03070.

Subsystem: Benzoate degradation